beta-Alanine metabolism in alpha proteobacterium HIMB59
Subsystem of Path2Models BMID000000142319, a genome-scale metabolic model of alpha proteobacterium HIMB59. It holds 6 reactions and 5 genes.
The model assigns no subsystems; reactions are grouped by the KEGG pathway of their KEGG reaction, so a group may be only a fragment of its pathway. Arrows are two-way because the pipeline did not curate directions.

1. 4-aminobutanal:NAD+ 1-oxidoreductase, EC 1.2.1.-, 1.2.1.19, 1.2.1.3
   H2O + 4-ammoniobutanal + NAD(+) ⇌ 2 H(+) + NADH(2-) + 4-aminobutanoate  (intracellular)
   Genes: HIMB59_00011380
   KEGG R02549

2. 3-Oxopropanoate:NAD+ oxidoreductase (decarboxylating, CoA-acetylating), EC 1.2.1.-, 1.2.1.18, 1.2.1.27
   CoA + 3-oxopropanoate + NAD(+) ⇌ NADH(2-) + CO(2) + acetyl-CoA(4-)  (intracellular)
   Genes: HIMB59_00013620
   KEGG R00705

3. 3-Oxopropanoate:NADP+ oxidoreductase (decarboxylating, CoA-acetylating), EC 1.2.1.-, 1.2.1.18
   CO(2) + acetyl-CoA(4-) + NADPH ⇌ CoA + 3-oxopropanoate + NADP(+)  (intracellular)
   Genes: HIMB59_00013620
   KEGG R00706

4. L-Alanine:3-oxopropanoate aminotransferase, EC 2.6.1.18
   3-oxopropanoate + L-alanine zwitterion ⇌ beta-alanine zwitterion + pyruvate  (intracellular)
   Genes: HIMB59_00001670 or HIMB59_00008300
   KEGG R00907

5. beta-alanine:2-oxoglutarate aminotransferase, EC 2.6.1.19, 2.6.1.55
   3-oxopropanoate + L-glutamate ⇌ beta-alanine zwitterion + 2-oxoglutarate  (intracellular)
   Genes: HIMB59_00008300 or HIMB59_00001670
   KEGG R00908

6. (R)-Pantoate:beta-alanine ligase (AMP-forming), EC 6.3.2.1
   H(+) + diphosphate(3-) + AMP + (R)-pantothenate ⇌ beta-alanine zwitterion + ATP + (R)-pantoate  (intracellular)
   Genes: HIMB59_00002130
   KEGG R02473

Genes: HIMB59_00011380, HIMB59_00013620, HIMB59_00001670, HIMB59_00008300, HIMB59_00002130